Cardiolipin Biosynthesis CL(12:0/a-15:0/18:2(9Z,11Z)/a-21:0) (SMP0192156)

Organism: Homo sapiens
Category: Metabolite Pathway / Metabolic

Summary
Cardiolipin (CL) is an important component of the inner mitochondrial membrane where it constitutes about 20% of the total lipid composition. It is essential for the optimal function of numerous enzymes that are involved in mitochondrial energy metabolism (Wikipedia). Cardiolipin biosynthesis occurs mainly in the mitochondria, but there also exists an alternative synthesis route for CDP-diacylglycerol that takes place in the endoplasmic reticulum. This second route may supplement this pathway. All membrane-localized enzymes are coloured dark green in the image. First, dihydroxyacetone phosphate (or glycerone phosphate) from glycolysis is used by the cytosolic enzyme glycerol-3-phosphate dehydrogenase [NAD(+)] to synthesize sn-glycerol 3-phosphate. Second, the mitochondrial outer membrane enzyme glycerol-3-phosphate acyltransferase esterifies an acyl-group to the sn-1 position of sn-glycerol 3-phosphate to form 1-acyl-sn-glycerol 3-phosphate (lysophosphatidic acid or LPA). Third, the enzyme 1-acyl-sn-glycerol-3-phosphate acyltransferase converts LPA into phosphatidic acid (PA or 1,2-diacyl-sn-glycerol 3-phosphate) by esterifying an acyl-group to the sn-2 position of the glycerol backbone. PA is then transferred to the inner mitochondrial membrane to continue cardiolipin synthesis. Fourth, magnesium-dependent phosphatidate cytidylyltransferase catalyzes the conversion of PA into CDP-diacylglycerol. Fifth, CDP-diacylglycerol--glycerol-3-phosphate 3-phosphatidyltransferase synthesizes phosphatidylglycerophosphate (PGP). Sixth, phosphatidylglycerophosphatase and protein-tyrosine phosphatase dephosphorylates PGP to form phosphatidylglycerol (PG). Last, cardiolipin synthase catalyzes the synthesis of cardiolipin by transferring a phosphatidyl group from a second CDP-diacylglycerol to PG. It requires a divalent metal cation cofactor.

Proteins
Glycerol-3-phosphate dehydrogenase [NAD(+)], cytoplasmic (GPD1, P21695); 1-Acyl-sn-glycerol-3-phosphate acyltransferase epsilon (AGPAT5, Q9NUQ2); Phosphatidate cytidylyltransferase 2 (CDS2, O95674); CDP-diacylglycerol--glycerol-3-phosphate 3-phosphatidyltransferase, mitochondrial (PGS1, Q32NB8); Phosphatidylglycerophosphatase and protein-tyrosine phosphatase 1 (PTPMT1, Q8WUK0); Cardiolipin synthase (CRLS1, Q9UJA2); Glycerol-3-phosphate acyltransferase

Genes in the diagram
GPAM

Metabolites
Anteisopentadecanoyl-CoA; CDP-DG(18:2(9Z,11Z)/a-21:0); Coenzyme A; Cytidine monophosphate; Cytidine triphosphate; Dihydroxyacetone phosphate; Glycerol 3-phosphate; Hydrogen Ion; Lauroyl-CoA; LysoPA(12:0/0:0); NAD; NADH; PG(16:0/16:0); Phosphate; Pyrophosphate; Water

Reactions among these elements
1. Dihydroxyacetone phosphate + NADH => Glycerol 3-phosphate + NAD; enzyme: Glycerol-3-phosphate dehydrogenase [NAD(+)], cytoplasmic (GPD1)
2. Lauroyl-CoA + Glycerol 3-phosphate => Coenzyme A + LysoPA(12:0/0:0); enzyme: Glycerol-3-phosphate acyltransferase (GPAM), glycerol-3-phosphate acyltransferase

References
PMID 16678169, PMID 21173190, PMID 22409430, PMID 16460752, PMID 24549054, PMID 7772607, PMID 14702039, PMID 17974005